One subsystem of KBase model GCF_000018205.1, a genome-scale metabolic model of Rickettsia akari str. Hartford: 3 reactions and 2 genes.
The model file names no subsystems; reactions are grouped by the subsystem or pathway that their identifiers have in BiGG, VMH, KEGG or MetaCyc, so a group may be only a fragment of its pathway.

1. UDP-N-acetylmuramate:L-alanine ligase (ADP-forming), EC 6.3.2.8
   ATP + L-Alanine + UDP-MurNAc => ADP + Phosphate + H+ + UDP-N-acetylmuramoyl-L-alanine  (cytosol)
   Genes: A1C_RS01630
   KEGG R03193

2. UDP-N-acetylmuramoyl-L-alanine:D-glutamate ligase(ADP-forming), EC 6.3.2.9
   ATP + D-Glutamate + UDP-N-acetylmuramoyl-L-alanine => ADP + Phosphate + H+ + UDP-N-acetylmuramoyl-L-alanyl-D-glutamate  (cytosol)
   Genes: A1C_RS02745
   KEGG R02783

3. glutamate racemase, EC 5.1.1.3
   L-Glutamate => D-Glutamate  (cytosol)
   KEGG R00260

Subsystem: D-Glutamine and D-glutamate metabolism